Lactobacillus taiwanensis strain 111k (Tjmoutinho/Lactobacillus), a genome-scale metabolic model of Lactobacillus taiwanensis: subsystems with one or two reactions
The model file names no subsystems; reactions are grouped by the subsystem or pathway that their identifiers have in BiGG, VMH, KEGG or MetaCyc, so a group may be only a fragment of its pathway.

- H2O + NAD + trans-2-Methyl-5-isopropylhexa-2,5-dienal <=> NADH + 2 H+ + trans-2-Methyl-5-isopropylhexa-2,5-dienoic acid in the cytosol. trans-2-Methyl-5-isopropylhexa-2,5-dienal dehydrogenase (EC 1.2.1.-), encoded by 508451_._19_._peg_._289.
- H2O + NAD + cis-2-Methyl-5-isopropylhexa-2,5-dienal <=> NADH + 2 H+ + cis-2-Methyl-5-isopropylhexa-2,5-dienoic acid in the cytosol. cis-2-Methyl-5-isopropylhexa-2,5-dienal dehydrogenase (EC 1.2.1.-), encoded by 508451_._19_._peg_._289.
Subsystem: Limonene and pinene degradation

- S-Ribosylhomocysteine => Homocysteine + 4-5-dihydroxy-2-3-pentanedione in the cytosol. S-ribosylhomocysteine lyase (EC 4.4.1.21), encoded by 508451_._19_._peg_._412.
Subsystem: S-adenosyl-L-methionine cycle I

- ATP + D-fructose-6-phosphate <=> ADP + H+ + D-fructose-1,6-bisphosphate in the cytosol. ATP:D-fructose-6-phosphate 1-phosphotransferase (EC 2.7.1.11), encoded by 508451_._19_._peg_._1304 or (508451_._19_._peg_._475 or 508451_._19_._peg_._476).
- D-fructose-1,6-bisphosphate <=> Glycerone-phosphate + Glyceraldehyde3-phosphate in the cytosol. D-fructose-1,6-bisphosphate D-glyceraldehyde-3-phosphate-lyase (glycerone-phosphate-forming) (EC 4.1.2.13), encoded by 508451_._19_._peg_._1387.
Subsystem: Methane metabolism

- ATP + CoA + Citrate <=> ADP + Phosphate + Acetyl-CoA + Oxaloacetate in the cytosol. acetyl-CoA:oxaloacetate C-acetyltransferase [(pro-S)-carboxymethyl-forming, ADP-phosphorylating] (EC 2.3.3.8), encoded by 508451_._19_._peg_._1558.
- L-Malate <=> H2O + Fumarate in the cytosol. (S)-malate hydro-lyase (fumarate-forming) (EC 4.2.1.2), encoded by 508451_._19_._peg_._873.
Subsystem: Citrate cycle (TCA cycle)

- H2O + PPi => 2 Phosphate + H+ in the cytosol. diphosphate phosphohydrolase (EC 3.6.1.1), encoded by 508451_._19_._peg_._1138.
Subsystem: (aminomethyl)phosphonate degradation

- H2O + N-Acetyl-beta-alanine <=> Acetate + beta-Alanine in the cytosol. N-Acetyl-beta-alanine amidohydrolase (EC 3.5.1.21), encoded by 508451_._19_._peg_._649.
Subsystem: beta-Alanine metabolism

- CTP + Ciliatine <=> PPi + H+ + CMPciliatine in the cytosol. CTP:ethanolamine-phosphate cytidylyltransferase (EC 2.7.7.14), encoded by 508451_._19_._peg_._1700.
Subsystem: Phosphonate and phosphinate metabolism

- D-Mucic acid => H2O + 5-Dehydro-4-deoxy-D-glucarate in the cytosol. galactarate hydro-lyase (5-dehydro-4-deoxy-D-glucarate-forming) (EC 4.2.1.42), encoded by 508451_._19_._peg_._1339.
- Phosphate + H+ + GDP-L-galactose <=> GDP + L-Galactose 1-phosphate in the cytosol. rxn07493 (EC 2.7.7.-, 2.7.7.69), encoded by 508451_._19_._peg_._1271.
Subsystem: Ascorbate and aldarate metabolism

- ATP + Acetate <=> ADP + Acetylphosphate in the cytosol. ATP:acetate phosphotransferase (EC 2.7.2.1, 2.7.2.15), encoded by 508451_._19_._peg_._1559 or 508451_._19_._peg_._71.
- Phosphate + Acetyl-CoA <=> CoA + Acetylphosphate in the cytosol. acetyl-CoA:phosphate acetyltransferase (EC 2.3.1.8), encoded by 508451_._19_._peg_._1587.
Subsystem: Taurine and hypotaurine metabolism

- H2O + NAD + beta-Alanopine <=> NADH + Pyruvate + H+ + beta-Alanine in the cytosol. N-(D-1-carboxyethyl)-beta-alanine:NAD+ oxidoreductase (beta-alanine-forming) (EC 1.5.1.26), encoded by 508451_._19_._peg_._887.
Subsystem: pyruvate fermentation to opines

- NAD + CoA + Acetaldehyde <=> NADH + Acetyl-CoA + H+ in the cytosol. acetaldehyde:NAD+ oxidoreductase (CoA-acetylating) (EC 1.2.1.10), encoded by 508451_._19_._peg_._1949.
- L-Phenylalanine + H+ => CO2 + Phenethylamine in the cytosol. L-phenylalanine carboxy-lyase (phenylethylamine-forming) (EC 4.1.1.28, 4.1.1.53), encoded by 508451_._19_._peg_._811.
Subsystem: Phenylalanine metabolism

- 2 Acetyl-CoA <=> CoA + Acetoacetyl-CoA in the cytosol. Acetyl-CoA:acetyl-CoA C-acetyltransferase (EC 2.3.1.9), encoded by 508451_._19_._peg_._1671 or 508451_._19_._peg_._1671.
- NAD + 1-Alcohol <=> NADH + H+ + RCHO in the cytosol. primary_alcohol:NAD+ oxidoreductase (EC 1.1.1.1, 1.1.1.71), encoded by 508451_._19_._peg_._1217 or 508451_._19_._peg_._1245 or 508451_._19_._peg_._1949.
Subsystem: Fatty Acid Degradation

- H2O + 2 H+ + Citrulline <=> CO2 + NH3 + Ornithine in the cytosol. L-Citrulline N5-carbamoyldihydrolase (EC 3.5.1.20), encoded by 508451_._19_._peg_._584.
Subsystem: L-proline biosynthesis II (from arginine)

- UDP-N-acetyl-D-mannosamine + Undecaprenyl diphospho N-acetyl-glucosamine <=> UDP + N-Acetyl-beta-D-mannosaminyl-1,4-N-acetyl-D- glucosaminyldiphosphoundecaprenol in the cytosol. UDP-N-acetyl-D-mannosamine:N-acetyl-beta-D-glucosaminyldiphosphoundecaprenol beta-1,4-N-acetylmannosaminyltransferase (EC 2.4.1.187), encoded by 508451_._19_._peg_._1991.
Subsystem: poly(ribitol phosphate) wall teichoic acid biosynthesis I (B. subtilis)

- S-Adenosyl-L-methionine + Cycloartenol <=> S-Adenosyl-homocysteine + H+ + 24-Methylenecycloartanol in the cytosol. rxn07312 (EC 2.1.1.41), encoded by 508451_._19_._peg_._888.
- S-Adenosyl-L-methionine + Zymosterol <=> S-Adenosyl-homocysteine + H+ + Fecosterol in the cytosol. S-Adenosyl-L-methionine:zymosterol C-methyltransferase (EC 2.1.1.41), encoded by 508451_._19_._peg_._888.
Subsystem: Steroid biosynthesis

- 2 Sucrose <=> D-Glucose + 1F-beta-D-Fructosylsucrose in the cytosol. sucrose:sucrose 1'-beta-D-fructosyltransferase (EC 2.4.1.99), encoded by 508451_._19_._peg_._1994.
Subsystem: fructan biosynthesis

- Glycerol [cytosol] <=> Glycerol [extracellular]. glycerol transport in/out via diffusion reversible, encoded by 508451_._19_._peg_._1400.
Subsystem: glycerol degradation I

- ATP + Dephospho-CoA <=> Adenine + 2'-(5''-triphosphoribosyl)-3'-dephospho-CoA in the cytosol. ATP:3'-dephospho-CoA 5-triphosphoribosyltransferase (EC 2.4.2.52, 2.7.8.25), encoded by 508451_._19_._peg_._1924.
Subsystem: citrate lyase activation

- L-Arginine + Glyceraldehyde3-phosphate <=> Phosphate + H+ + L-N2-(2-Carboxyethyl)arginine in the cytosol. rxn03762 (EC 2.5.1.66), encoded by 508451_._19_._peg_._298.
Subsystem: Clavulanic acid biosynthesis

- Sedoheptulose 1,7-bisphosphate <=> Glycerone-phosphate + D-Erythrose4-phosphate in the cytosol. Sedoheptulose 1,7-bisphosphate D-glyceraldehyde-3-phosphate-lyase (EC 4.1.2.-, 4.1.2.13), encoded by 508451_._19_._peg_._1387.
- Phosphate + D-fructose-6-phosphate => H2O + Acetylphosphate + D-Erythrose4-phosphate in the cytosol. D-fructose-6-phosphate D-erythrose-4-phosphate-lyase (adding phosphate; acetyl-phosphate-forming) (EC 4.1.2.22), encoded by 508451_._19_._peg_._1519.
Subsystem: Carbon fixation in photosynthetic organisms

- H2O + Acetyl-CoA + Acetoacetyl-CoA => CoA + H+ + HMG-CoA in the cytosol. acetyl-CoA:acetoacetyl-CoA C-acetyltransferase (thioester-hydrolysing, carboxymethyl-forming) (EC 2.3.3.10, 4.1.3.5), encoded by 508451_._19_._peg_._1669.
Subsystem: Synthesis and degradation of ketone bodies

- CMP + 2 H+ + Plasmenylethanolamine <=> CDPethanolamine + 1-Alkenyl-2-acylglycerol in the cytosol. rxn07261 (EC 2.7.8.1), encoded by 508451_._19_._peg_._1885.
- CDPethanolamine + 1-Alkyl-2-acylglycerol <=> CMP + 2 H+ + 1-Alkyl-2-acylglycerophosphoethanolamine in the cytosol. CDPethanolamine:1-alkyl-2-acylglycerol ethanolaminephosphotransferase (EC 2.7.8.1), encoded by 508451_._19_._peg_._1885.
Subsystem: Ether lipid metabolism

- UDP-galactose + Undecaprenylphosphate <=> UMP + alpha-D-Galactosyl-diphosphoundecaprenol in the cytosol. UDP galactose:undecaprenyl-phosphate galactose phosphotransferase (EC 2.7.8.6), encoded by 508451_._19_._peg_._1828.
Subsystem: succinoglycan biosynthesis

- H2O + NAD + 1-Hydroxy-2-naphthaldehyde <=> NADH + 2 H+ + 1-Hydroxy-2-naphthoate in the cytosol. rxn03921 (EC 1.2.1.-), encoded by 508451_._19_._peg_._289.
- H2O + NAD + o-Formylbenzoic acid <=> NADH + 2 H+ + Phthalate in the cytosol. 2-formylbenzoate:NAD+ oxidoreductase (EC 1.2.1.78), encoded by 508451_._19_._peg_._289.
Subsystem: Polycyclic aromatic hydrocarbon degradation

- 2-Oxo-6-aminocaproate => H2O + H+ + delta1-Piperideine-2-carboxylate in the cytosol. 6-Amino-2-oxohexanoate cyclation, no gene assigned.
Subsystem: Lysine degradation

- NAD + trans-3-Chloro-2-propene-1-ol <=> NADH + H+ + 3-Chloroallyl aldehyde in the cytosol. trans-3-Chloro-2-propene-1-ol:NAD+ oxidoreductase (EC 1.1.1.1), encoded by 508451_._19_._peg_._1217 or 508451_._19_._peg_._1245 or 508451_._19_._peg_._1949.
- NAD + cis-3-Chloro-2-propene-1-ol <=> NADH + H+ + cis-3-Chloroallyl aldehyde in the cytosol. cis-3-Chloro-2-propene-1-ol:NAD+ oxidoreductase (EC 1.1.1.1), encoded by 508451_._19_._peg_._1217 or 508451_._19_._peg_._1245 or 508451_._19_._peg_._1949.
Subsystem: Chloroalkane and chloroalkene degradation

- S-Adenosyl-L-methionine + Apigenin <=> S-Adenosyl-homocysteine + H+ + Acacetin in the cytosol. S-Adenosyl-L-methionine:5,7,4'-trihydroxyflavone 4'-O-methyltransferase (EC 2.1.1.75), encoded by 508451_._19_._peg_._920.
Subsystem: Flavone and flavonol biosynthesis

- ACTN <=> (S)-Acetoin in the cytosol. (R)-Acetoin racemase (EC 5.1.2.4), encoded by 508451_._19_._peg_._952.
Subsystem: Butanoate metabolism

- Isopentenyldiphosphate + Farnesyldiphosphate => PPi + H+ + trans,trans,cis-Geranylgeranyl diphosphate in the cytosol. Farnesyl diphosphate:Isopentenyl diphosphate farnesyl cistransferase (EC 2.5.1.-), encoded by 508451_._19_._peg_._913.
Subsystem: rubber biosynthesis

- H2O + NADP + Nitrite <=> NADPH + H+ + Nitrate in the cytosol. nitrite:NADP+ oxidoreductase (EC 1.7.1.2, 1.7.1.3), encoded by 508451_._19_._peg_._113.
Subsystem: Nitrogen metabolism

- DMAPP + Leachianone G <=> PPi + H+ + Sophoraflavanone G in the cytosol. dimethylallyl-diphosphate:leachianone-G 2''-dimethylallyltransferase (EC 2.5.1.71), encoded by 508451_._19_._peg_._1677.
Subsystem: sophoraflavanone G biosynthesis

- Phosphoenolpyruvate + Glycerone <=> Pyruvate + Glycerone-phosphate in the cytosol. Phosphoenolpyruvate:glycerone phosphotransferase (EC 2.7.1.121), encoded by 508451_._19_._peg_._1423 or 508451_._19_._peg_._1423 or 508451_._19_._peg_._1422 or 508451_._19_._peg_._1421.
Subsystem: glycerol degradation V

- NAD + 6-Phospho-D-gluconate <=> NADH + CO2 + D-Ribulose5-phosphate in the cytosol. rxn11040 (EC 1.1.1.343, 1.1.1.44), encoded by 508451_._19_._peg_._514.
Subsystem: heterolactic fermentation

- ADP [cytosol] + Phosphate [cytosol] + 4 H+ [extracellular] <=> H2O [cytosol] + ATP [cytosol] + 3 H+ [cytosol]. F(1)-ATPase (EC 3.6.3.14, 7.1.2.2), encoded by 508451_._19_._peg_._1916 and 508451_._19_._peg_._1917 and 508451_._19_._peg_._1918 and 508451_._19_._peg_._1919 and 508451_._19_._peg_._1920.
Subsystem: ATP biosynthesis

- L-Alanine <=> D-Alanine in the cytosol. alanine racemase (EC 5.1.1.1), encoded by 508451_._19_._peg_._250 or 508451_._19_._peg_._1761.
- ATP + 2 D-Alanine => ADP + Phosphate + H+ + Ala-Ala in the cytosol. D-AlanineD-Alanine ligase (ADP-forming) (EC 6.3.2.4), no gene assigned.
Subsystem: D-Alanine metabolism

- CTP + KDO => PPi + H+ + CMP-KDO in the cytosol. CTP:3-deoxy-D-manno-octulosonate cytidylyltransferase (EC 2.7.7.38), encoded by 508451_._19_._peg_._912.
Subsystem: Lipopolysaccharide biosynthesis

- D-Lactate + Ubiquinone-8 => Pyruvate + Ubiquinol-8 in the cytosol. D-lactate dehydrogenase (EC 1.1.-.-, 1.1.2.4, 1.1.5.-), encoded by 508451_._19_._peg_._575.
Subsystem: superpathway of methylglyoxal degradation

- NADH + H+ + Ubiquinone-8 => NAD + Ubiquinol-8 in the cytosol. dihydronicotinamide adenine dinucleotide-coenzyme Q reductase (EC 1.6.5.2, 1.6.5.3, 1.6.5.9), encoded by 508451_._19_._peg_._800.
Subsystem: aerobic respiration I (cytochrome c)

- H2O + 2'-Hydroxybiphenyl-2-sulfinate <=> Sulfite + 2-Biphenylol in the cytosol. 2'-hydroxybiphenyl-2-sulfinate sulfohydrolase (EC 3.13.1.3), encoded by 508451_._19_._peg_._311.
Subsystem: dibenzothiophene desulfurization

- H2O + 3-Ketolactose <=> beta-D-Glucose + 3-Keto-beta-D-galactose in the cytosol. 3-Ketolactose galactohydrolase (EC 3.2.1.23), encoded by 508451_._19_._peg_._1615.
Subsystem: lactose degradation II

- Violaxanthin <=> Neoxanthin in the cytosol. violaxanthin-neoxanthin isomerase (epoxide-opening) (EC 5.3.99.9), encoded by 508451_._19_._peg_._183 or 508451_._19_._peg_._712.
- 9'-cis-Neoxanthin <=> 9-cis-Violaxanthin in the cytosol. violaxanthin-neoxanthin isomerase (epoxide-opening) (EC 5.3.99.9), encoded by 508451_._19_._peg_._183 or 508451_._19_._peg_._712.
Subsystem: Carotenoid biosynthesis

- (Z)-Phenylacetaldehyde oxime <=> H2O + Benzyl cyanide in the cytosol. (Z)-phenylacetaldehyde-oxime hydro-lyase (EC 4.99.1.7), encoded by 508451_._19_._peg_._250.
Subsystem: Cyanoamino acid metabolism

- Isopentenyldiphosphate + Geranylgeranyl diphosphate => PPi + H+ + pendp in the cytosol. geranylgeranyl-diphosphate:isopentenyl-diphosphate transtransferase (EC 2.5.1.81), encoded by 508451_._19_._peg_._147.
Subsystem: ophiobolin F biosynthesis

- NADH + H+ + Chloral hydrate <=> H2O + NAD + Trichloroethanol in the cytosol. Trichloroethanol:NAD+ oxidoreductase (EC 1.1.1.1), encoded by 508451_._19_._peg_._1217 or 508451_._19_._peg_._1245 or 508451_._19_._peg_._1949.
Subsystem: Metabolism of xenobiotics by cytochrome P450

- CMP-N-acetylneuraminate + GM3 <=> CMP + H+ + GD3 in the cytosol. CMP-N-acetylneuraminate:alpha-N-acetylneuraminyl-2,3-beta-D-galactoside alpha-2,8-N-acetylneuraminyltransferase (EC 2.4.99.8), encoded by 508451_._19_._peg_._964.
- H2O + GM1 <=> Galactose + GM2 in the cytosol. D-Galactosyl-N-acetyl-D-galactosaminyl-(N-acetylneuraminyl)-D- galactosyl-D-glucosylceramide galactohydrolase (EC 3.2.1.23), encoded by 508451_._19_._peg_._1615.
Subsystem: Glycosphingolipid biosynthesis - ganglio series

- NADPH + H+ + N2-Acetyl-L-aminoadipyl-delta-phosphate => NADP + Phosphate + N2-Acetyl-L-aminoadipate semialdehyde in the cytosol. rxn04658 (EC 1.2.1.-), encoded by 508451_._19_._peg_._289.
Subsystem: L-lysine biosynthesis V

- NAD + Glycerol <=> NADH + H+ + D-Glyceraldehyde in the cytosol. Glycerol:NAD+ oxidoreductase (EC 1.1.1.-, 1.1.1.1, 1.1.1.21), encoded by 508451_._19_._peg_._1217 or 508451_._19_._peg_._1245 or 508451_._19_._peg_._1949.
Subsystem: Glycerolipid metabolism

- H2O + H+ + 5'-Deoxy-5-fluorocytidine <=> NH3 + Doxifluridine in the cytosol. 5'-deoxy-5-fluorocytidine aminohydrolase (EC 3.5.4.5), encoded by 508451_._19_._peg_._967.
Subsystem: Drug metabolism - other enzymes

- CO2 + 2-Oxobutyrate <=> H+ + Methyloxaloacetate in the cytosol. methyloxaloacetate carboxy-lyase (2-oxobutanoate-forming) (EC 4.1.1.3), encoded by 508451_._19_._peg_._728.
Subsystem: C5-Branched dibasic acid metabolism

- ATP + Sedoheptulose7-phosphate <=> ADP + H+ + Sedoheptulose 1,7-bisphosphate in the cytosol. ATP:Sedoheptulose 7-phosphate 1-phosphotransferase (EC 2.7.1.11), encoded by 508451_._19_._peg_._1304 or (508451_._19_._peg_._475 or 508451_._19_._peg_._476).
Subsystem: sedoheptulose bisphosphate bypass

- NADP + D-glucose-6-phosphate <=> NADPH + H+ + 6-phospho-D-glucono-1-5-lactone in the cytosol. D-glucose-6-phosphate:NADP+ 1-oxidoreductase (EC 1.1.1.363, 1.1.1.49), encoded by 508451_._19_._peg_._85.
Subsystem: pentose phosphate pathway (oxidative branch) I

- ATP + L-Glutamate + Dihydropteroate => ADP + Phosphate + H+ + Dihydrofolate in the cytosol. 7,8-dihydropteroate:L-glutamate ligase (ADP-forming) (EC 6.3.2.12, 6.3.2.17), encoded by 508451_._19_._peg_._1897 and 508451_._19_._peg_._1897.
- ATP + L-Glutamate + Tetrahydrofolate => ADP + Phosphate + H+ + THF-L-glutamate in the cytosol. Tetrahydrofolate:L-glutamate gamma-ligase (ADP-forming) (EC 6.3.2.17), encoded by 508451_._19_._peg_._1897 and 508451_._19_._peg_._1897.
Subsystem: Folate biosynthesis

- D-Arabinonate <=> H2O + 2-Dehydro-3-deoxy-D-xylonate in the cytosol. D-Arabinonate hydro-lyase (EC 4.2.1.5), encoded by 508451_._19_._peg_._1405 or 508451_._19_._peg_._1647.
Subsystem: superpathway of pentose and pentitol degradation

- H2O + NADP + CO2 + Quinol => NADPH + O2 + 2 H+ + 4-Hydroxybenzoate in the cytosol. 4-hydroxybenzoate,NADPH:oxygen oxidoreductase (1-hydroxylating, decarboxylating) (EC 1.14.13.64), no gene assigned.
Subsystem: Benzoate degradation

- NAD + CoA + 4MOP => NADH + CO2 + Isovaleryl-CoA in the cytosol. 4-methyl-2-oxopentanoate:NAD+ oxidoreductase (CoA-mehtylpropanoylating) (EC 1.2.1.25), no gene assigned.
Subsystem: L-leucine degradation I

- ATP + ocdca + ACP => PPi + AMP + 2 H+ + Octadecanoyl-ACP in the cytosol. stearate-[acyl-carrier-protein] ligase (EC 6.2.1.20), no gene assigned.
Subsystem: heptadecane biosynthesis

- S-Adenosyl-homocysteine + H+ + BET => S-Adenosyl-L-methionine + Dimethylglycine in the cytosol. S-adenosyl-L-methionine:N,N-dimethylglycine N-methyltransferase (EC 2.1.1.-, 2.1.1.157, 2.1.1.161), no gene assigned.
- S-Adenosyl-homocysteine + H+ + Dimethylglycine => S-Adenosyl-L-methionine + Sarcosine in the cytosol. S-adenosyl-L-methionine:sarcosine N-methyltransferase (EC 2.1.1.-, 2.1.1.156, 2.1.1.157), no gene assigned.
Subsystem: glycine betaine biosynthesis IV (from glycine)

- 1-4-Dihydroxy-2-naphthoate + Farnesylfarnesylgeraniol => CO2 + PPi + 2-Demethylmenaquinol 8 in the cytosol. 1,4-dihydroxy-2-naphthoate octaprenyltransferase (EC 2.5.1.74), no gene assigned.
- S-Adenosyl-L-methionine + 2-Demethylmenaquinol 8 => S-Adenosyl-homocysteine + H+ + Menaquinol 8 in the cytosol. S-adenosylmethione:2-demthylmenaquinole methyltransferase (menaquinone 8) (EC 2.1.1.163), no gene assigned.
Subsystem: superpathway of chorismate metabolism

- CoA + CO2 + Acetoacetyl-ACP => Acetyl-CoA + Malonyl-acyl-carrierprotein- in the cytosol. FabH (EC 2.3.1.180), no gene assigned.
Subsystem: Fatty acid biosynthesis

- UDP-N-acetylglucosamine + Undecaprenylphosphate => UMP + Undecaprenyl diphospho N-acetyl-glucosamine in the cytosol. UDP-N-acetyl-D-glucosamine:undecaprenyl-phosphate N-acetyl-D-glucosamine phosphotransferase (EC 2.7.8.33), no gene assigned.
Subsystem: enterobacterial common antigen biosynthesis

- NAD + CoA + 3MOP => NADH + CO2 + 2-Methylbutyryl-CoA in the cytosol. (S)-3-methyl-2-oxopentanoate:NAD+ 2-oxidoreductase (CoA-methylbutanoylating) (EC 1.2.1.-, 1.2.1.25), no gene assigned.
Subsystem: L-isoleucine degradation I